A KEGG organism pathway
Organism: Lactiplantibacillus plantarum subsp. plantarum P-8 (Prokaryotes > Bacteria > Bacilli > Lactiplantibacillus)
Genes are placed on KEGG's reference pathway by orthology. The organism may not use every step.

Reactions
* L-Aspartate => L-Asparagine. ATP + L-Aspartate + Ammonia <=> AMP + Diphosphate + L-Asparagine (R00483, EC 6.3.1.1). Catalysed by aspartate--ammonia ligase: LBP_cg0754.
* L-Asparagine => L-Aspartate. L-Asparagine + H2O <=> L-Aspartate + Ammonia (R00485, EC 3.5.1.1). Catalysed by L-asparaginase: LBP_cg2241.
* Glycine <=> L-Serine. 5,10-Methylenetetrahydrofolate + Glycine + H2O <=> Tetrahydrofolate + L-Serine (R00945, EC 2.1.2.1). Catalysed by glycine hydroxymethyltransferase: LBP_cg1951.

The pathway described above: Cyanoamino acid metabolism - Lactiplantibacillus plantarum subsp. plantarum P-8
KEGG pathway lpr00460
Class: Metabolism > Metabolism of other amino acids
